D-galactonate degradation in an organism or community that the file does not name
Subsystem of output_orthofinder_from_LF82 (PaulineGHG/aucomana), a genome-scale metabolic model of an organism or community that the file does not name. It holds 3 reactions and 3 genes.

1. Galactonate dehydratase
   D-galactonate => H2O + 2-dehydro-3-deoxy-D-galactonate  (cytosol)
   Genes: EC042_4048

2. 2-dehydro-3-deoxygalactonokinase
   2-dehydro-3-deoxy-D-galactonate + ATP => H+ + 2-dehydro-3-deoxy-D-galactonate 6-phosphate + ADP  (cytosol)
   Genes: EC042_4050

3. 2-dehydro-3-deoxy-6-phosphogalactonate aldolase
   2-dehydro-3-deoxy-D-galactonate 6-phosphate <=> D-glyceraldehyde 3-phosphate + pyruvate  (cytosol)
   Genes: EC042_4049

Genes: EC042_4050, EC042_4049, EC042_4048